# Nonribosomal peptide structures - Haloferax volcanii DS2
KEGG pathway hvo01054
Organism: Haloferax volcanii DS2 (Prokaryotes > Archaea > Methanobacteriota > Haloferax)
The steps and any description are KEGG's general ones. This genome's genes are matched to them by orthology.
Class: Metabolism > Metabolism of terpenoids and polyketides

Genes
- HVO_B0183: aspartate racemase [K01779; EC 5.1.1.13]
